Eggerthella_lenta_DSM11863 (turnbaughlab/2022_Elenta_metabolicReconstructions): Glyoxylate and dicarboxylate metabolism
Organism: Eggerthella lenta
7 reactions and 56 genes.

1. 2-Hydroxy-3-oxoadipate glyoxylate-lyase (carboxylating) (2H3OGL)
   2-Hydroxy-3-oxoadipate + CO2 <=> 2-Oxoglutarate + glyoxylate + H+  (cytosol)
   Genes: Eggerthella_lenta_DSM11863.CDS.2062_CDS or Eggerthella_lenta_DSM11863.CDS.2062

2. Glyoxylate Oxidase (GLXO1)
   glyoxylate + H2O + NAD+ => 2 H+ + NADH + oxalate(2-)  (cytosol)
   Genes: Eggerthella_lenta_DSM11863.CDS.3034_CDS or Eggerthella_lenta_DSM11863.CDS.3034

3. Formate Dehydrogenase (FDH), EC 1.2.1.2
   Formate + NAD+ => CO2 + NADH  (cytosol)
   Genes: (Eggerthella_lenta_DSM11863.CDS.331_CDS or Eggerthella_lenta_DSM11863.CDS.330_CDS or Eggerthella_lenta_DSM11863.CDS.331 or Eggerthella_lenta_DSM11863.CDS.330) or (Eggerthella_lenta_DSM11863.CDS.238 or Eggerthella_lenta_DSM11863.CDS.238_CDS) or (Eggerthella_lenta_DSM11863.CDS.2601_CDS or Eggerthella_lenta_DSM11863.CDS.1647 or Eggerthella_lenta_DSM11863.CDS.576 or Eggerthella_lenta_DSM11863.CDS.2601 or Eggerthella_lenta_DSM11863.CDS.2607_CDS or Eggerthella_lenta_DSM11863.CDS.3169 or Eggerthella_lenta_DSM11863.CDS.436_CDS or Eggerthella_lenta_DSM11863.CDS.2612 or Eggerthella_lenta_DSM11863.CDS.3169_CDS or Eggerthella_lenta_DSM11863.CDS.721_CDS or Eggerthella_lenta_DSM11863.CDS.1367 or Eggerthella_lenta_DSM11863.CDS.1367_CDS or Eggerthella_lenta_DSM11863.CDS.563_CDS or Eggerthella_lenta_DSM11863.CDS.2607 or Eggerthella_lenta_DSM11863.CDS.1647_CDS or Eggerthella_lenta_DSM11863.CDS.1721_CDS or Eggerthella_lenta_DSM11863.CDS.1349_CDS or Eggerthella_lenta_DSM11863.CDS.1965_CDS or Eggerthella_lenta_DSM11863.CDS.563 or Eggerthella_lenta_DSM11863.CDS.2594 or Eggerthella_lenta_DSM11863.CDS.576_CDS or Eggerthella_lenta_DSM11863.CDS.2594_CDS or Eggerthella_lenta_DSM11863.CDS.721 or Eggerthella_lenta_DSM11863.CDS.2570_CDS or Eggerthella_lenta_DSM11863.CDS.1965 or Eggerthella_lenta_DSM11863.CDS.436 or Eggerthella_lenta_DSM11863.CDS.1721 or Eggerthella_lenta_DSM11863.CDS.1349 or Eggerthella_lenta_DSM11863.CDS.2612_CDS or Eggerthella_lenta_DSM11863.CDS.1990_CDS or Eggerthella_lenta_DSM11863.CDS.1990 or Eggerthella_lenta_DSM11863.CDS.2570) or (Eggerthella_lenta_DSM11863.CDS.335 or Eggerthella_lenta_DSM11863.CDS.335_CDS or Eggerthella_lenta_DSM11863.CDS.756 or Eggerthella_lenta_DSM11863.CDS.756_CDS)

4. Glycoaldehyde:CO2 ligase (GCALDL)
   CO2 + glycolaldehyde => H+ + 3-hydroxypyruvate  (cytosol)
   Genes: Eggerthella_lenta_DSM11863.CDS.3153_CDS or Eggerthella_lenta_DSM11863.CDS.843_CDS or Eggerthella_lenta_DSM11863.CDS.843 or Eggerthella_lenta_DSM11863.CDS.3153

5. Glycerate Kinase (GLYCK2), EC 2.7.1.165, 2.7.1.31
   ATP + D-glycerate => D-Glycerate 2-phosphate + ADP + H+  (cytosol)
   Genes: Eggerthella_lenta_DSM11863.CDS.2042 or Eggerthella_lenta_DSM11863.CDS.2042_CDS

6. Phosphoglycolate Phosphatase (PGLYCP), EC 3.1.3.18
   2-phosphonatoglycolate(3-) + H2O => glycolate + phosphate  (cytosol)
   Genes: Eggerthella_lenta_DSM11863.CDS.2030 or Eggerthella_lenta_DSM11863.CDS.2030_CDS

7. L(+)-tartrate dehydratase (TARTD), EC 4.2.1.32
   L-tartrate => H2O + Oxaloacetate  (cytosol)
   Genes: Eggerthella_lenta_DSM11863.CDS.2786 or Eggerthella_lenta_DSM11863.CDS.2786_CDS

Genes: Eggerthella_lenta_DSM11863.CDS.2062_CDS, Eggerthella_lenta_DSM11863.CDS.2062, Eggerthella_lenta_DSM11863.CDS.331_CDS, Eggerthella_lenta_DSM11863.CDS.330_CDS, Eggerthella_lenta_DSM11863.CDS.331, Eggerthella_lenta_DSM11863.CDS.330, Eggerthella_lenta_DSM11863.CDS.238, Eggerthella_lenta_DSM11863.CDS.238_CDS, Eggerthella_lenta_DSM11863.CDS.2601_CDS, Eggerthella_lenta_DSM11863.CDS.1647, Eggerthella_lenta_DSM11863.CDS.576, Eggerthella_lenta_DSM11863.CDS.2601, Eggerthella_lenta_DSM11863.CDS.2607_CDS, Eggerthella_lenta_DSM11863.CDS.3169, Eggerthella_lenta_DSM11863.CDS.436_CDS, Eggerthella_lenta_DSM11863.CDS.2612, Eggerthella_lenta_DSM11863.CDS.3169_CDS, Eggerthella_lenta_DSM11863.CDS.721_CDS, Eggerthella_lenta_DSM11863.CDS.1367, Eggerthella_lenta_DSM11863.CDS.1367_CDS, Eggerthella_lenta_DSM11863.CDS.563_CDS, Eggerthella_lenta_DSM11863.CDS.2607, Eggerthella_lenta_DSM11863.CDS.1647_CDS, Eggerthella_lenta_DSM11863.CDS.1721_CDS, Eggerthella_lenta_DSM11863.CDS.1349_CDS, Eggerthella_lenta_DSM11863.CDS.1965_CDS, Eggerthella_lenta_DSM11863.CDS.563, Eggerthella_lenta_DSM11863.CDS.2594, Eggerthella_lenta_DSM11863.CDS.576_CDS, Eggerthella_lenta_DSM11863.CDS.2594_CDS, Eggerthella_lenta_DSM11863.CDS.721, Eggerthella_lenta_DSM11863.CDS.2570_CDS, Eggerthella_lenta_DSM11863.CDS.1965, Eggerthella_lenta_DSM11863.CDS.436, Eggerthella_lenta_DSM11863.CDS.1721, Eggerthella_lenta_DSM11863.CDS.1349, Eggerthella_lenta_DSM11863.CDS.2612_CDS, Eggerthella_lenta_DSM11863.CDS.1990_CDS, Eggerthella_lenta_DSM11863.CDS.1990, Eggerthella_lenta_DSM11863.CDS.2570, Eggerthella_lenta_DSM11863.CDS.335, Eggerthella_lenta_DSM11863.CDS.335_CDS, Eggerthella_lenta_DSM11863.CDS.756, Eggerthella_lenta_DSM11863.CDS.756_CDS, Eggerthella_lenta_DSM11863.CDS.3153_CDS, Eggerthella_lenta_DSM11863.CDS.843_CDS, Eggerthella_lenta_DSM11863.CDS.843, Eggerthella_lenta_DSM11863.CDS.3153, Eggerthella_lenta_DSM11863.CDS.3034_CDS, Eggerthella_lenta_DSM11863.CDS.3034, Eggerthella_lenta_DSM11863.CDS.2042, Eggerthella_lenta_DSM11863.CDS.2042_CDS, Eggerthella_lenta_DSM11863.CDS.2030, Eggerthella_lenta_DSM11863.CDS.2030_CDS, Eggerthella_lenta_DSM11863.CDS.2786, Eggerthella_lenta_DSM11863.CDS.2786_CDS